Reactions with no subsystem in an organism or community that the file does not name (part 3 of 10)
Subsystem of Metamodel_130_non_blocked (migp11/consistency-analysis), a genome-scale metabolic model of an organism or community that the file does not name. It holds 568 reactions.

55. Biomass (bio00056)
   0.004759 Tetrahydrofolate + 0.004759 5-Methyltetrahydrofolate + 0.010648 Dianteisoheptadecanoylphosphatidylglycerol + 0.282551 L-Isoleucine + 0.0290879 Peptidoglycan polymer (n subunits) + 0.134251 DL-Tyrosine_C9H11NO3 + 0.215426 L-Proline + 0.004759 Cu2+ + 0.004759 CoA + 0.256013 L-Glutamine + 0.149341 2-Amino-4-(methylthio)butyric acid + 0.004759 Zn2+ + 0.004759 Riboflavin + 0.140267 UTP + 0.0135871 dCTP + 34.7965 H2O + 0.00990528 TTP + 0.209702 DL-Serine_C3H7NO3 + 0.004759 Calomide + 0.004759 S-Adenosyl-L-methionine + 0.004759 10-Formyltetrahydrofolate + DNA replication + 0.0290879 core oligosaccharide lipid A + 0.129877 CTP + 0.010648 Isoheptadecanoylcardiolipin (B. subtilis) + 0.004759 Fe2+ + 0.234679 L-Aspartate + 0.004759 NADP + 0.004759 FAD + 0.0135871 dGTP + 0.0290879 Bactoprenyl diphosphate + 0.004759 Putrescine + 0.438657 L-Leucine + 0.246647 L-Threonine + 0.500058 L-Alanine + 0.004759 Ubiquinone-8 + 0.234679 L-Asparagine + 0.004759 fe3 + 0.010648 Anteisoheptadecanoylcardiolipin (B. subtilis) + 0.004759 Ca2+ + 0.010648 Dianteisoheptadecanoylphosphatidylethanolamine + 0.004759 Pyridoxal phosphate + 0.010648 Stearoylcardiolipin (B. subtilis) + 0.004759 Spermidine + 40.1701 ATP + 0.288275 L-Arginine + 0.010648 Diisoheptadecanoylphosphatidylethanolamine + 0.004759 NAD + 0.333546 L-Lysine + 0.010648 Phosphatidylglycerol dioctadecanoyl + 0.004759 TPP + 0.004759 Mn2+ + Protein biosynthesis + 0.411598 L-Valine + 0.004759 Sulfate + 0.004759 Co2+ + 0.004759 ACP + 0.0926226 L-Histidine + 0.010648 phosphatidylethanolamine dioctadecanoyl + 0.004759 Cl- + 0.180562 L-Phenylalanine + RNA transcription + 0.010648 Diisoheptadecanoylphosphatidylglycerol + 0.209101 GTP + 0.00990528 dATP + 0.256013 DL-Glutaminic acid + 0.0551573 alpha-Amino-beta-(3-indolyl)-propionic acid + 0.0889802 L-Cysteine + 0.004759 Mg + 0.004759 K+ + 0.595803 Glycine → 0.0290879 Peptidoglycan polymer (n-1 subunits) + 0.004759 Dimethylbenzimidazole + 0.004759 apo-ACP + 0.004759 Cobinamide + 39.9952 Phosphate + 40 H+ + 40 ADP + 0.602398 PPi + Biomass  (cytosol)

56. Biomass (bio00057)
   0.00466173 Tetrahydrofolate + 0.0290879 Bactoprenyl diphosphate + 0.0408791 Dianteisoheptadecanoylphosphatidylglycerol + 0.149341 2-Amino-4-(methylthio)butyric acid + 0.0290879 Peptidoglycan polymer (n subunits) + 0.134251 DL-Tyrosine_C9H11NO3 + 0.00466173 NAD + 0.00466173 Cu2+ + 0.00466173 CoA + 0.180562 L-Phenylalanine + 0.282551 L-Isoleucine + 0.00466173 Zn2+ + 0.00466173 5-Methyltetrahydrofolate + 0.00466173 Riboflavin + 0.00920765 dCTP + 0.014288 TTP + 0.209702 DL-Serine_C3H7NO3 + 0.00466173 S-Adenosyl-L-methionine + Protein biosynthesis + DNA replication + 0.0408791 Diisoheptadecanoylphosphatidylglycerol + 0.140267 UTP + 0.129877 CTP + 0.00466173 Heme + 0.234679 L-Aspartate + 0.00466173 NADP + 0.00466173 FAD + 0.00920765 dGTP + 0.00466173 Putrescine + 0.00466173 TPP + 0.246647 L-Threonine + 0.500058 L-Alanine + 0.00466173 Ubiquinone-8 + 0.234679 L-Asparagine + 0.00466173 fe3 + 0.00466173 Ca2+ + 0.00466173 Pyridoxal phosphate + 0.00466173 Spermidine + 40.1701 ATP + 0.288275 L-Arginine + 0.0889802 L-Cysteine + 0.215426 L-Proline + 0.333546 L-Lysine + 0.0408791 Phosphatidylglycerol dioctadecanoyl + 0.00466173 Mn2+ + 0.00466173 10-Formyltetrahydrofolate + 0.411598 L-Valine + 0.00466173 Sulfate + 0.00466173 Co2+ + 0.0926226 L-Histidine + 0.00466173 K+ + 0.00466173 ACP + 0.00466173 Cl- + 0.256013 L-Glutamine + 0.438657 L-Leucine + RNA transcription + 0.0290879 core oligosaccharide lipid A + 0.00466173 Fe2+ + 0.209101 GTP + 0.014288 dATP + 0.256013 DL-Glutaminic acid + 0.0551573 alpha-Amino-beta-(3-indolyl)-propionic acid + 34.7965 H2O + 0.00466173 Mg + 0.595803 Glycine → 0.602391 PPi + 0.0290879 Peptidoglycan polymer (n-1 subunits) + 0.00466173 apo-ACP + 39.9953 Phosphate + Biomass + 40 H+ + 40 ADP  (cytosol)

57. Biomass (bio00058)
   0.00419626 Tetrahydrofolate + 0.0290879 Bactoprenyl diphosphate + 0.0142006 Dianteisoheptadecanoylphosphatidylglycerol + 0.149341 2-Amino-4-(methylthio)butyric acid + 0.500058 L-Alanine + 0.134251 DL-Tyrosine_C9H11NO3 + 0.215426 L-Proline + 0.00419626 Cu2+ + 0.0142006 Diisoheptadecanoylphosphatidylglycerol + 0.180562 L-Phenylalanine + 0.00419626 Zn2+ + 0.00419626 5-Methyltetrahydrofolate + 0.140267 UTP + 0.209702 DL-Serine_C3H7NO3 + 0.00419626 Calomide + 0.282551 L-Isoleucine + 0.00419626 Riboflavin + 0.00419626 10-Formyltetrahydrofolate + DNA replication + 0.129877 CTP + 0.0142006 Isoheptadecanoylcardiolipin (B. subtilis) + 0.00809736 dCTP + 0.00419626 Heme + 0.234679 L-Aspartate + 0.234679 L-Asparagine + 0.0153992 TTP + 0.438657 L-Leucine + 0.00419626 NADP + 0.00419626 FAD + 0.00419626 Ubiquinone-8 + 0.00419626 fe3 + 0.00419626 Ca2+ + 0.0290879 Peptidoglycan polymer (n subunits) + 0.00419626 Pyridoxal phosphate + 0.256013 DL-Glutaminic acid + 0.0142006 Stearoylcardiolipin (B. subtilis) + 0.0142006 Anteisoheptadecanoylcardiolipin (B. subtilis) + 40.1701 ATP + 0.288275 L-Arginine + 0.00419626 S-Adenosyl-L-methionine + 0.0889802 L-Cysteine + 0.00419626 Spermidine + 0.00419626 Putrescine + 0.00419626 NAD + 0.333546 L-Lysine + 0.0142006 Phosphatidylglycerol dioctadecanoyl + 0.00419626 Mn2+ + 0.00419626 Siroheme + Protein biosynthesis + 0.411598 L-Valine + 0.00419626 Sulfate + 0.00419626 Co2+ + 0.00809736 dGTP + 0.00419626 ACP + 0.0926226 L-Histidine + 0.00419626 Cl- + 0.256013 L-Glutamine + RNA transcription + 0.0290879 core oligosaccharide lipid A + 0.00419626 Fe2+ + 0.209101 GTP + 0.0153992 dATP + 0.0551573 alpha-Amino-beta-(3-indolyl)-propionic acid + 0.246647 L-Threonine + 0.00419626 Mg + 0.00419626 K+ + 0.595803 Glycine + 34.7965 H2O + 0.00419626 CoA → 0.00419626 Cobinamide + 39.9958 Phosphate + 0.00419626 Dimethylbenzimidazole + 0.00419626 apo-ACP + 0.0290879 Peptidoglycan polymer (n-1 subunits) + 40 H+ + 40 ADP + 0.60239 PPi + Biomass  (cytosol)

58. Biomass (bio00059)
   0.0040625 Tetrahydrofolate + 0.129877 CTP + 0.0040625 5-Methyltetrahydrofolate + 0.209702 DL-Serine_C3H7NO3 + 0.0290879 Bactoprenyl diphosphate + 0.0408791 Dianteisoheptadecanoylphosphatidylglycerol + 0.282551 L-Isoleucine + 0.500058 L-Alanine + 0.134251 DL-Tyrosine_C9H11NO3 + 0.0040625 NAD + 0.256013 L-Glutamine + 0.149341 2-Amino-4-(methylthio)butyric acid + 0.0040625 Zn2+ + 0.0140758 TTP + 0.0040625 Calomide + 0.0040625 Riboflavin + 0.0040625 fe3 + DNA replication + 0.0040625 Heme + 0.0408791 Diisoheptadecanoylphosphatidylglycerol + 0.140267 UTP + 0.0040625 GSH + 0.00941974 dCTP + 0.0040625 10-Formyltetrahydrofolate + 0.234679 L-Aspartate + 0.234679 L-Asparagine + 0.209101 GTP + 0.0040625 FAD + 0.0040625 Ubiquinone-8 + 0.0040625 Ca2+ + 0.0290879 Peptidoglycan polymer (n subunits) + 0.0040625 Pyridoxal phosphate + 0.256013 DL-Glutaminic acid + 0.0040625 Spermidine + 40.1701 ATP + 0.288275 L-Arginine + 0.0040625 S-Adenosyl-L-methionine + 0.0889802 L-Cysteine + 0.0040625 Putrescine + 0.215426 L-Proline + 0.333546 L-Lysine + 0.0408791 Phosphatidylglycerol dioctadecanoyl + 0.0040625 Mn2+ + 0.0040625 Siroheme + Protein biosynthesis + 0.411598 L-Valine + 0.0040625 Sulfate + 0.0040625 Co2+ + 0.00941974 dGTP + 0.0040625 ACP + 0.0926226 L-Histidine + 0.0040625 K+ + 0.0040625 Cl- + 0.180562 L-Phenylalanine + 0.438657 L-Leucine + RNA transcription + 0.0290879 core oligosaccharide lipid A + 0.0040625 Fe2+ + 0.0040625 NADP + 0.0040625 Cu2+ + 0.0140758 dATP + 0.0551573 alpha-Amino-beta-(3-indolyl)-propionic acid + 0.246647 L-Threonine + 0.0040625 Mg + 0.595803 Glycine + 34.7965 H2O + 0.0040625 CoA → 0.0040625 Cobinamide + 0.0290879 Peptidoglycan polymer (n-1 subunits) + 0.0040625 Dimethylbenzimidazole + 0.0040625 apo-ACP + 39.9959 Phosphate + Biomass + 40 H+ + 40 ADP + 0.602392 PPi  (cytosol)

59. Biomass (bio00061)
   0.00571931 Tetrahydrofolate + 0.00571931 5-Methyltetrahydrofolate + 0.0290879 Bactoprenyl diphosphate + 0.149341 2-Amino-4-(methylthio)butyric acid + 0.0290879 Peptidoglycan polymer (n subunits) + 0.134251 DL-Tyrosine_C9H11NO3 + 0.215426 L-Proline + 0.00571931 Cu2+ + 0.00571931 CoA + 0.180562 L-Phenylalanine + 0.282551 L-Isoleucine + 0.00571931 Zn2+ + 0.00571931 Riboflavin + 0.140267 UTP + 0.333546 L-Lysine + 0.0173028 TTP + 0.209702 DL-Serine_C3H7NO3 + 0.256013 L-Glutamine + 0.00571931 S-Adenosyl-L-methionine + Protein biosynthesis + DNA replication + 0.0290879 core oligosaccharide lipid A + 0.129877 CTP + 0.0217595 Isoheptadecanoylcardiolipin (B. subtilis) + 0.0061952 dCTP + 0.00571931 GSH + 0.234679 L-Aspartate + 0.00571931 FAD + 0.234679 L-Asparagine + 0.0061952 dGTP + 0.438657 L-Leucine + 0.246647 L-Threonine + 0.500058 L-Alanine + 0.00571931 fe3 + 0.00571931 Ca2+ + 0.00571931 Pyridoxal phosphate + 0.256013 DL-Glutaminic acid + 0.00571931 Sulfate + 0.00571931 Spermidine + 40.1701 ATP + 0.288275 L-Arginine + 0.0551573 alpha-Amino-beta-(3-indolyl)-propionic acid + 0.0217595 Anteisoheptadecanoylcardiolipin (B. subtilis) + 0.00571931 NAD + 0.00571931 Co2+ + 0.00571931 Mn2+ + 0.00571931 10-Formyltetrahydrofolate + 0.411598 L-Valine + 0.0217595 Stearoylcardiolipin (B. subtilis) + 0.00571931 ACP + 0.0926226 L-Histidine + 0.00571931 K+ + 0.00571931 Cl- + RNA transcription + 0.00571931 Fe2+ + 0.00571931 NADP + 0.209101 GTP + 0.595803 Glycine + 0.0173028 dATP + 0.0889802 L-Cysteine + 0.00571931 Mg + 34.7965 H2O → 0.00571931 apo-ACP + 39.9943 Phosphate + 0.0290879 Peptidoglycan polymer (n-1 subunits) + 40 H+ + 40 ADP + Biomass + 0.602387 PPi  (cytosol)

60. Biomass (bio00062)
   0.00510806 Tetrahydrofolate + 0.00510806 5-Methyltetrahydrofolate + 0.209702 DL-Serine_C3H7NO3 + 0.0290879 Bactoprenyl diphosphate + 0.0142006 Dianteisoheptadecanoylphosphatidylglycerol + 0.149341 2-Amino-4-(methylthio)butyric acid + 0.134251 DL-Tyrosine_C9H11NO3 + 0.00510806 NAD + 0.00510806 Cu2+ + 0.00510806 CoA + 0.180562 L-Phenylalanine + 0.282551 L-Isoleucine + 0.00510806 Zn2+ + 0.00510806 Riboflavin + 0.140267 UTP + 0.00643444 dCTP + 0.0170633 TTP + 0.00510806 S-Adenosyl-L-methionine + Protein biosynthesis + DNA replication + 0.0290879 core oligosaccharide lipid A + 0.129877 CTP + 0.0142006 Isoheptadecanoylcardiolipin (B. subtilis) + 0.00510806 GSH + 0.0142006 Phosphatidylglycerol dioctadecanoyl + 0.234679 L-Aspartate + 0.00510806 NADP + 0.00510806 FAD + 0.00643444 dGTP + 0.00510806 Putrescine + 0.246647 L-Threonine + 0.500058 L-Alanine + 0.00510806 Ubiquinone-8 + 0.234679 L-Asparagine + 0.00510806 fe3 + 0.00510806 Ca2+ + 0.0290879 Peptidoglycan polymer (n subunits) + 0.00510806 Pyridoxal phosphate + 0.00510806 Sulfate + 0.0142006 Anteisoheptadecanoylcardiolipin (B. subtilis) + 0.288275 L-Arginine + 0.0889802 L-Cysteine + 0.00510806 Spermidine + 0.215426 L-Proline + 0.333546 L-Lysine + 40.1701 ATP + 0.00510806 Mn2+ + 0.00510806 10-Formyltetrahydrofolate + 0.411598 L-Valine + 0.0142006 Stearoylcardiolipin (B. subtilis) + 0.00510806 Co2+ + 0.00510806 ACP + 0.0926226 L-Histidine + 0.00510806 Cl- + 0.256013 L-Glutamine + 0.438657 L-Leucine + RNA transcription + 0.0142006 Diisoheptadecanoylphosphatidylglycerol + 0.00510806 Fe2+ + 0.209101 GTP + 0.0170633 dATP + 0.256013 DL-Glutaminic acid + 0.0551573 alpha-Amino-beta-(3-indolyl)-propionic acid + 0.00510806 Mg + 0.00510806 K+ + 0.595803 Glycine + 34.7965 H2O → 0.0290879 Peptidoglycan polymer (n-1 subunits) + 0.00510806 apo-ACP + 39.9949 Phosphate + Biomass + 40 H+ + 40 ADP + 0.602387 PPi  (cytosol)

61. Biomass (bio00063)
   0.00462414 Tetrahydrofolate + 0.00462414 5-Methyltetrahydrofolate + 0.209702 DL-Serine_C3H7NO3 + 0.0290879 Bactoprenyl diphosphate + 0.0142006 Dianteisoheptadecanoylphosphatidylglycerol + 0.282551 L-Isoleucine + 0.0290879 Peptidoglycan polymer (n subunits) + 0.134251 DL-Tyrosine_C9H11NO3 + 0.215426 L-Proline + 0.00462414 Cu2+ + 0.00462414 CoA + 0.180562 L-Phenylalanine + 0.149341 2-Amino-4-(methylthio)butyric acid + 0.00462414 Zn2+ + 0.140267 UTP + 0.00528135 dCTP + 0.0182173 TTP + 0.00462414 Riboflavin + Protein biosynthesis + DNA replication + 0.0142006 Diisoheptadecanoylphosphatidylglycerol + 0.129877 CTP + 0.0142006 Isoheptadecanoylcardiolipin (B. subtilis) + 0.00462414 Heme + 0.00462414 GSH + 0.234679 L-Aspartate + 0.234679 L-Asparagine + 0.00462414 TPP + 0.246647 L-Threonine + 0.00462414 FAD + 0.500058 L-Alanine + 0.00462414 Ubiquinone-8 + 0.00462414 fe3 + 0.00462414 Ca2+ + 0.00462414 Pyridoxal phosphate + 0.00528135 dGTP + 0.0142006 Anteisoheptadecanoylcardiolipin (B. subtilis) + 40.1701 ATP + 0.288275 L-Arginine + 0.0551573 alpha-Amino-beta-(3-indolyl)-propionic acid + 0.00462414 S-Adenosyl-L-methionine + 0.0889802 L-Cysteine + 0.00462414 NAD + 0.333546 L-Lysine + 0.0142006 Phosphatidylglycerol dioctadecanoyl + 0.00462414 Mn2+ + 0.00462414 10-Formyltetrahydrofolate + 0.411598 L-Valine + 0.0142006 Stearoylcardiolipin (B. subtilis) + 0.00462414 Co2+ + 0.00462414 ACP + 0.0926226 L-Histidine + 0.00462414 Mg + 0.00462414 K+ + 0.00462414 Cl- + 0.256013 L-Glutamine + 0.438657 L-Leucine + RNA transcription + 0.0290879 core oligosaccharide lipid A + 0.00462414 Fe2+ + 0.00462414 NADP + 0.00462414 Sulfate + 0.209101 GTP + 0.0182173 dATP + 0.256013 DL-Glutaminic acid + 0.595803 Glycine + 34.7965 H2O → 40 H+ + 0.0290879 Peptidoglycan polymer (n-1 subunits) + 39.9954 Phosphate + 0.00462414 apo-ACP + 40 ADP + Biomass + 0.602385 PPi  (cytosol)

62. Biomass (bio00064)
   0.00340879 Tetrahydrofolate + 0.00340879 5-Methyltetrahydrofolate + 0.00340879 K+ + 0.0290879 Bactoprenyl diphosphate + 0.0142006 Dianteisoheptadecanoylphosphatidylglycerol + 0.282551 L-Isoleucine + 0.0290879 Peptidoglycan polymer (n subunits) + 0.00340879 2-Demethylmenaquinone 8 + 0.134251 DL-Tyrosine_C9H11NO3 + 0.00340879 NAD + 0.00340879 Cu2+ + 0.00340879 CoA + 0.180562 L-Phenylalanine + 0.149341 2-Amino-4-(methylthio)butyric acid + 0.00340879 Zn2+ + 0.00340879 Riboflavin + 0.140267 UTP + 0.0100618 dCTP + 0.0134332 TTP + 0.209702 DL-Serine_C3H7NO3 + 0.00340879 S-Adenosyl-L-methionine + 0.00340879 10-Formyltetrahydrofolate + DNA replication + 0.0142006 Diisoheptadecanoylphosphatidylglycerol + 0.129877 CTP + 0.0142006 Isoheptadecanoylcardiolipin (B. subtilis) + 0.0142006 Phosphatidylglycerol dioctadecanoyl + 0.00340879 Heme + 0.00340879 GSH + 0.234679 L-Aspartate + 0.00340879 NADP + 0.00340879 FAD + 0.234679 L-Asparagine + 0.0100618 dGTP + 0.00340879 Putrescine + 0.00340879 TPP + 0.00340879 Siroheme + 0.438657 L-Leucine + 0.246647 L-Threonine + 0.00340879 Calomide + 0.500058 L-Alanine + 0.00340879 Ubiquinone-8 + 0.00340879 Menaquinone 8 + 0.00340879 fe3 + 0.00340879 Ca2+ + 0.00340879 Pyridoxal phosphate + 0.256013 DL-Glutaminic acid + 0.00340879 Sulfate + 0.0290879 core oligosaccharide lipid A + 0.0142006 Anteisoheptadecanoylcardiolipin (B. subtilis) + 40.1701 ATP + 0.288275 L-Arginine + 0.0889802 L-Cysteine + 0.00340879 Spermidine + 0.215426 L-Proline + 0.333546 L-Lysine + 0.00340879 Mn2+ + Protein biosynthesis + 0.411598 L-Valine + 0.0142006 Stearoylcardiolipin (B. subtilis) + 0.00340879 Co2+ + 0.0926226 L-Histidine + 0.00340879 ACP + 0.00340879 Cl- + 0.256013 L-Glutamine + RNA transcription + 0.00340879 Fe2+ + 0.209101 GTP + 0.0134332 dATP + 0.0551573 alpha-Amino-beta-(3-indolyl)-propionic acid + 34.7965 H2O + 0.00340879 Mg + 0.595803 Glycine → 0.0290879 Peptidoglycan polymer (n-1 subunits) + 0.00340879 Dimethylbenzimidazole + 0.00340879 apo-ACP + 0.00340879 Cobinamide + 39.9966 Phosphate + 40 H+ + 40 ADP + 0.602393 PPi + Biomass  (cytosol)

63. Biomass (bio00065)
   0.00490998 Tetrahydrofolate + 0.00490998 5-Methyltetrahydrofolate + 0.209702 DL-Serine_C3H7NO3 + 0.0290879 Bactoprenyl diphosphate + 0.282551 L-Isoleucine + 0.0290879 Peptidoglycan polymer (n subunits) + 0.134251 DL-Tyrosine_C9H11NO3 + 0.215426 L-Proline + 0.00490998 Cu2+ + 0.00490998 CoA + 0.180562 L-Phenylalanine + 0.149341 2-Amino-4-(methylthio)butyric acid + 0.00490998 Zn2+ + 0.00490998 Riboflavin + 0.140267 UTP + 0.00970526 dCTP + 0.01379 TTP + 0.00490998 S-Adenosyl-L-methionine + Protein biosynthesis + DNA replication + 0.0290879 core oligosaccharide lipid A + 0.129877 CTP + 0.00490998 Heme + 0.234679 L-Aspartate + 0.00490998 FAD + 0.234679 L-Asparagine + 0.00970526 dGTP + 0.00490998 Putrescine + 0.438657 L-Leucine + 0.246647 L-Threonine + 0.500058 L-Alanine + 0.00490998 Ubiquinone-8 + 0.00490998 fe3 + 0.00490998 Ca2+ + 0.00490998 Pyridoxal phosphate + 0.00490998 Spermidine + 40.1701 ATP + 0.288275 L-Arginine + 0.0889802 L-Cysteine + 0.00490998 NAD + 0.333546 L-Lysine + 0.00490998 Mn2+ + 0.00490998 10-Formyltetrahydrofolate + 0.411598 L-Valine + 0.00490998 Sulfate + 0.00490998 Co2+ + 0.00490998 ACP + 0.0926226 L-Histidine + 0.00490998 K+ + 0.00490998 Cl- + 0.256013 L-Glutamine + RNA transcription + 0.00490998 Fe2+ + 0.00490998 NADP + 0.209101 GTP + 0.01379 dATP + 0.256013 DL-Glutaminic acid + 0.0551573 alpha-Amino-beta-(3-indolyl)-propionic acid + 34.7965 H2O + 0.00490998 Mg + 0.595803 Glycine → 0.00490998 apo-ACP + 0.0290879 Peptidoglycan polymer (n-1 subunits) + 39.9951 Phosphate + 40 H+ + 40 ADP + Biomass + 0.602392 PPi  (cytosol)

64. Biomass (bio00066)
   0.00501608 Mg + 0.00501608 Tetrahydrofolate + 0.00501608 5-Methyltetrahydrofolate + 0.209702 DL-Serine_C3H7NO3 + 0.0290879 Bactoprenyl diphosphate + 0.0142006 Dianteisoheptadecanoylphosphatidylglycerol + 0.149341 2-Amino-4-(methylthio)butyric acid + 0.0290879 Peptidoglycan polymer (n subunits) + 0.134251 DL-Tyrosine_C9H11NO3 + 0.00501608 NAD + 0.00501608 CoA + 0.256013 L-Glutamine + 0.282551 L-Isoleucine + 0.00501608 Zn2+ + 0.140267 UTP + 0.333546 L-Lysine + 0.00501608 Calomide + 0.00501608 S-Adenosyl-L-methionine + 0.00501608 Riboflavin + 0.00501608 10-Formyltetrahydrofolate + DNA replication + 0.0142006 Diisoheptadecanoylphosphatidylglycerol + 0.129877 CTP + 0.0142006 Isoheptadecanoylcardiolipin (B. subtilis) + 0.00638003 dCTP + 0.00501608 GSH + 0.234679 L-Aspartate + 0.00501608 FAD + 0.234679 L-Asparagine + 0.00638003 dGTP + 0.00501608 Putrescine + 0.00501608 TPP + 0.0171178 TTP + 0.438657 L-Leucine + 0.246647 L-Threonine + 0.500058 L-Alanine + 0.00501608 fe3 + 0.00501608 Ca2+ + 0.00501608 Pyridoxal phosphate + 0.0142006 Stearoylcardiolipin (B. subtilis) + 0.00501608 Spermidine + 40.1701 ATP + 0.288275 L-Arginine + 0.0551573 alpha-Amino-beta-(3-indolyl)-propionic acid + 0.0889802 L-Cysteine + 0.0142006 Anteisoheptadecanoylcardiolipin (B. subtilis) + 0.215426 L-Proline + 0.00501608 Co2+ + 0.180562 L-Phenylalanine + 0.0142006 Phosphatidylglycerol dioctadecanoyl + 0.00501608 Mn2+ + Protein biosynthesis + 0.411598 L-Valine + 0.00501608 Sulfate + 0.00501608 K+ + 0.00501608 ACP + 0.0926226 L-Histidine + 0.00501608 Cl- + RNA transcription + 0.0290879 core oligosaccharide lipid A + 0.00501608 Fe2+ + 0.00501608 NADP + 0.00501608 Cu2+ + 0.209101 GTP + 0.595803 Glycine + 0.0171178 dATP + 0.256013 DL-Glutaminic acid + 34.7965 H2O → 0.0290879 Peptidoglycan polymer (n-1 subunits) + 0.00501608 apo-ACP + 0.00501608 Cobinamide + 39.995 Phosphate + 40 H+ + 40 ADP + Biomass + 0.00501608 Dimethylbenzimidazole + 0.602387 PPi  (cytosol)

65. Biomass (bio00067)
   0.00407098 Tetrahydrofolate + 0.00407098 5-Methyltetrahydrofolate + 0.0290879 Bactoprenyl diphosphate + 0.282551 L-Isoleucine + 0.0290879 Peptidoglycan polymer (n subunits) + 0.134251 DL-Tyrosine_C9H11NO3 + 0.215426 L-Proline + 0.00407098 Cu2+ + 0.00407098 CoA + 0.256013 L-Glutamine + 0.149341 2-Amino-4-(methylthio)butyric acid + 0.00407098 Zn2+ + 0.00407098 Riboflavin + 0.140267 UTP + 0.0145763 dCTP + 0.0089153 TTP + 0.209702 DL-Serine_C3H7NO3 + 0.00407098 S-Adenosyl-L-methionine + Protein biosynthesis + DNA replication + 0.0290879 core oligosaccharide lipid A + 0.129877 CTP + 0.00407098 Heme + 0.00407098 GSH + 0.234679 L-Aspartate + 0.00407098 FAD + 0.0145763 dGTP + 0.00407098 Putrescine + 0.438657 L-Leucine + 0.246647 L-Threonine + 0.500058 L-Alanine + 0.00407098 Ubiquinone-8 + 0.234679 L-Asparagine + 0.00407098 fe3 + 0.00407098 Ca2+ + 0.0425629 Dianteisoheptadecanoylphosphatidylethanolamine + 0.00407098 Pyridoxal phosphate + 0.00407098 Spermidine + 40.1701 ATP + 0.288275 L-Arginine + 0.0889802 L-Cysteine + 0.00407098 NAD + 0.333546 L-Lysine + 0.00407098 TPP + 0.00407098 Mn2+ + 0.00407098 Siroheme + 0.00407098 10-Formyltetrahydrofolate + 0.411598 L-Valine + 0.00407098 Sulfate + 0.00407098 Co2+ + 0.00407098 ACP + 0.00407098 Mg + 0.0425629 phosphatidylethanolamine dioctadecanoyl + 0.00407098 Cl- + 0.180562 L-Phenylalanine + RNA transcription + 0.00407098 Fe2+ + 0.00407098 NADP + 0.209101 GTP + 0.0089153 dATP + 0.256013 DL-Glutaminic acid + 0.0551573 alpha-Amino-beta-(3-indolyl)-propionic acid + 0.0425629 Diisoheptadecanoylphosphatidylethanolamine + 0.0926226 L-Histidine + 0.00407098 K+ + 0.595803 Glycine + 34.7965 H2O → 0.0290879 Peptidoglycan polymer (n-1 subunits) + 0.00407098 apo-ACP + 39.9959 Phosphate + 40 H+ + 40 ADP + 0.6024 PPi + Biomass  (cytosol)

66. Biomass (bio00069)
   0.00462414 Tetrahydrofolate + 0.00462414 5-Methyltetrahydrofolate + 0.209702 DL-Serine_C3H7NO3 + 0.0290879 Bactoprenyl diphosphate + 0.149341 2-Amino-4-(methylthio)butyric acid + 0.0290879 Peptidoglycan polymer (n subunits) + 0.134251 DL-Tyrosine_C9H11NO3 + 0.00462414 NAD + 0.00462414 Cu2+ + 0.00462414 CoA + 0.256013 L-Glutamine + 0.282551 L-Isoleucine + 0.00462414 Zn2+ + 0.00462414 Riboflavin + 0.140267 UTP + 0.0116911 dCTP + 0.0118027 TTP + 0.00462414 S-Adenosyl-L-methionine + 0.00462414 10-Formyltetrahydrofolate + 0.00462414 fe3 + DNA replication + 0.0290879 core oligosaccharide lipid A + 0.129877 CTP + 0.020852 Dianteisoheptadecanoylphosphatidylglycerol + 0.00462414 GSH + 0.00462414 Heme + 0.00462414 Ca2+ + 0.234679 L-Aspartate + 0.00462414 FAD + 0.234679 L-Asparagine + 0.0116911 dGTP + 0.00462414 TPP + 0.00462414 Pyridoxal phosphate + 0.246647 L-Threonine + 0.500058 L-Alanine + 0.00462414 Ubiquinone-8 + 0.215426 L-Proline + 0.020852 Dianteisoheptadecanoylphosphatidylethanolamine + 0.0118027 dATP + 40.1701 ATP + 0.288275 L-Arginine + 0.0889802 L-Cysteine + 0.00462414 Co2+ + 0.333546 L-Lysine + 0.180562 L-Phenylalanine + 0.020852 Phosphatidylglycerol dioctadecanoyl + 0.00462414 Mn2+ + Protein biosynthesis + 0.411598 L-Valine + 0.00462414 Sulfate + 0.0926226 L-Histidine + 0.020852 phosphatidylethanolamine dioctadecanoyl + 0.00462414 ACP + 0.00462414 Cl- + 0.438657 L-Leucine + RNA transcription + 0.020852 Diisoheptadecanoylphosphatidylglycerol + 0.00462414 Fe2+ + 0.00462414 NADP + 0.209101 GTP + 0.256013 DL-Glutaminic acid + 0.020852 Diisoheptadecanoylphosphatidylethanolamine + 0.0551573 alpha-Amino-beta-(3-indolyl)-propionic acid + 0.00462414 Mg + 0.00462414 K+ + 0.595803 Glycine + 34.7965 H2O → 0.00462414 apo-ACP + 0.0290879 Peptidoglycan polymer (n-1 subunits) + 39.9954 Phosphate + Biomass + 40 H+ + 40 ADP + 0.602395 PPi  (cytosol)

67. Biomass (bio00073)
   5.69995e-06 Stearoylcardiolipin (B. subtilis) + 1.45688e-05 PPi + 5.92698e-06 Anteisoheptadecanoylcardiolipin (B. subtilis) + 7.4107e-06 AMP + 3.58115e-06 Menaquinone 8 + 3.65257e-06 2-Demethylmenaquinone 8 + 6.06171e-06 TPP + 5.78804e-06 Tetrahydrofolate + 6.81942e-06 Riboflavin + 5.61073e-06 5-Methyltetrahydrofolate + 4.662e-05 Mn2+ + 6.57462e-05 K+ + 40 ATP + 0.5 Protein + 1.7325e-05 Spermidine + 6.76407e-05 Bactoprenyl diphosphate + 1.11259e-05 Dianteisoheptadecanoylphosphatidylglycerol + 3.35616e-06 CoA + 6.41026e-05 Ca2+ + 3.27472e-06 FAD + 1.15902e-05 Dianteisoheptadecanoylphosphatidylethanolamine + 0.000106838 Mg + 6.42632e-06 S-Adenosyl-L-methionine + 1.04232e-05 Pyridoxal phosphate + 4.57875e-05 fe3 + 1.11557e-05 phosphatidylethanolamine dioctadecanoyl + 4.07e-05 Cu2+ + 7.18236e-06 ACP + 0.025 DNA + 3.15338e-05 Peptidoglycan polymer (n subunits) + 5.92698e-06 Isoheptadecanoylcardiolipin (B. subtilis) + 2.67094e-05 Sulfate + 1.49844e-05 core oligosaccharide lipid A + 3.94477e-05 Zn2+ + 1.0725e-05 Phosphatidylglycerol dioctadecanoyl + 5.44395e-06 10-Formyltetrahydrofolate + 4.93097e-06 GTP + 3.87327e-06 NAD + 1.11259e-05 Diisoheptadecanoylphosphatidylglycerol + 4.57875e-05 Fe2+ + 6.39427e-06 CDP + 3.53182e-06 Ubiquinone-8 + 7.96305e-06 CMP + 7.08316e-06 GMP + 1.15902e-05 Diisoheptadecanoylphosphatidylethanolamine + 7.32601e-05 Cl- + 5.81429e-06 GDP + 0.05 mRNA + 5.34188e-06 CTP + 3.46033e-06 NADP + 40 H2O + 4.34594e-05 Co2+ → Biomass + 3.15338e-05 Peptidoglycan polymer (n-1 subunits) + 7.18236e-06 apo-ACP + 40 Phosphate + 40 ADP + 40 H+  (cytosol)

68. Biomass (bio00074)
   8.54993e-06 Stearoylcardiolipin (B. subtilis) + 7.32601e-05 Cl- + 0.000106838 Mg + 2.67094e-05 Sulfate + 6.06171e-06 TPP + 5.78804e-06 Tetrahydrofolate + 3.53182e-06 Ubiquinone-8 + 3.58115e-06 Menaquinone 8 + 8.89047e-06 Isoheptadecanoylcardiolipin (B. subtilis) + 4.662e-05 Mn2+ + 6.57462e-05 K+ + 0.5 Protein + 4.57875e-05 fe3 + 8.89047e-06 Anteisoheptadecanoylcardiolipin (B. subtilis) + 3.35616e-06 CoA + 1.66889e-05 Diisoheptadecanoylphosphatidylglycerol + 3.27472e-06 FAD + 1.60875e-05 Phosphatidylglycerol dioctadecanoyl + 5.44395e-06 10-Formyltetrahydrofolate + 0.05 mRNA + 6.42632e-06 S-Adenosyl-L-methionine + 1.45688e-05 PPi + 5.34188e-06 CTP + 4.07e-05 Cu2+ + 1.66889e-05 Dianteisoheptadecanoylphosphatidylglycerol + 0.025 DNA + 3.15338e-05 Peptidoglycan polymer (n subunits) + 3.65257e-06 2-Demethylmenaquinone 8 + 1.49844e-05 core oligosaccharide lipid A + 1.7325e-05 Spermidine + 1.04232e-05 Pyridoxal phosphate + 4.34594e-05 Co2+ + 4.93097e-06 GTP + 3.87327e-06 NAD + 6.41026e-05 Ca2+ + 4.57875e-05 Fe2+ + 6.39427e-06 CDP + 6.81942e-06 Riboflavin + 7.96305e-06 CMP + 7.08316e-06 GMP + 3.94477e-05 Zn2+ + 40 ATP + 5.61073e-06 5-Methyltetrahydrofolate + 7.4107e-06 AMP + 7.18236e-06 ACP + 5.81429e-06 GDP + 6.76407e-05 Bactoprenyl diphosphate + 3.46033e-06 NADP + 40 H2O → 3.15338e-05 Peptidoglycan polymer (n-1 subunits) + 7.18236e-06 apo-ACP + Biomass + 40 Phosphate + 40 ADP + 40 H+  (cytosol)

69. Biomass (bio00075)
   0.0403616 CTP + 0.00185936 Bactoprenyl diphosphate + 0.00185936 glycerol teichoic acid (n=45), linked, unsubstituted + 0.13191 2-Amino-4-(methylthio)butyric acid + 0.314298 L-Isoleucine + 0.00185936 Peptidoglycan polymer (n subunits) + 0.129053 DL-Tyrosine_C9H11NO3 + 0.18715 L-Proline + 0.00185936 Isoheptadecanoyllipoteichoic acid (n=24), linked, N-acetyl-D-glucosamine + 0.00185936 glycerol teichoic acid (n=45), linked, glucose substituted + RNA transcription + 0.0194477 Zn2+ + 0.0436068 UTP + 0.251915 DL-Serine_C3H7NO3 + 0.303346 L-Glutamine + 0.0194477 S-Adenosyl-L-methionine + 0.0194477 Riboflavin + Protein biosynthesis + DNA replication + 0.00185936 glycerol teichoic acid (n=45), linked, D-ala substituted + 0.0114521 Dianteisoheptadecanoylphosphatidylglycerol + 0.0114521 Isoheptadecanoylcardiolipin (B. subtilis) + 0.0078227 dCTP + 0.0194477 Co2+ + 0.172388 L-Aspartate + 0.0194477 NADP + 0.0194477 FAD + 0.172388 L-Asparagine + 0.00185936 Isoheptadecanoyllipoteichoic acid (n=24), linked, D-alanine substituted + 0.0078227 dGTP + 0.00185936 Isoheptadecanoyllipoteichoic acid (n=24), linked, unsubstituted + 0.00185936 Anteisoheptadecanoyllipoteichoic acid (n=24), linked, glucose substituted + 0.0118833 TTP + 0.403826 L-Leucine + 0.0194477 Pyridoxal phosphate + 0.217152 L-Threonine + 0.310965 L-Alanine + 0.0194477 fe3 + 0.00185936 Stearoyllipoteichoic acid (n=24), linked, D-alanine substituted + 0.0194477 Ca2+ + 0.00185936 Isoheptadecanoyllipoteichoic acid (n=24), linked, glucose substituted + 0.303346 DL-Glutaminic acid + 0.00185936 tcam + 0.0114521 Stearoylcardiolipin (B. subtilis) + 0.0114521 Anteisoheptadecanoylcardiolipin (B. subtilis) + 40.0531 ATP + 0.224771 L-Arginine + 0.0661932 L-Cysteine + 0.0194477 Spermidine + 0.0194477 NAD + 0.00185936 Stearoyllipoteichoic acid (n=24), linked, unsubstituted + 0.376206 L-Lysine + 0.0194477 Mn2+ + 0.357634 L-Valine + 0.0194477 Sulfate + 0.00185936 Anteisoheptadecanoyllipoteichoic acid (n=24), linked, unsubstituted + 0.00185936 Stearoyllipoteichoic acid (n=24), linked, glucose substituted + 0.0194477 ACP + 0.00185936 Anteisoheptadecanoyllipoteichoic acid (n=24), linked, N-acetyl-D-glucosamine + 0.095242 L-Histidine + 0.0114521 Phosphatidylglycerol dioctadecanoyl + 0.0194477 K+ + 0.0194477 Cl- + 0.20477 L-Phenylalanine + 0.00185936 Anteisoheptadecanoyllipoteichoic acid (n=24), linked, D-alanine substituted + 0.00185936 Stearoyllipoteichoic acid (n=24), linked, N-acetyl-D-glucosamine + 0.0114521 Diisoheptadecanoylphosphatidylglycerol + 0.0194477 Fe2+ + 0.0194477 Cu2+ + 0.0655116 GTP + 0.0118833 dATP + 0.0633359 alpha-Amino-beta-(3-indolyl)-propionic acid + 35.2379 H2O + 0.0194477 Mg + 0.475734 Glycine + 0.0194477 CoA → 39.9806 Phosphate + 0.00743743 Peptidoglycan polymer (n-1 subunits) + 40 H+ + 0.0194477 apo-ACP + 40 ADP + Biomass + 0.16341 PPi  (cytosol)

70. Biomass (bio00076)
   0.00449723 Tetrahydrofolate + 0.00449723 5-Methyltetrahydrofolate + 0.0290879 Bactoprenyl diphosphate + 0.282551 L-Isoleucine + 0.0290879 Peptidoglycan polymer (n subunits) + 0.134251 DL-Tyrosine_C9H11NO3 + 0.00449723 NAD + 0.00449723 CoA + 0.180562 L-Phenylalanine + 0.149341 2-Amino-4-(methylthio)butyric acid + 0.00449723 Zn2+ + 0.00449723 Riboflavin + 0.00899174 dCTP + 0.0145041 TTP + 0.00449723 S-Adenosyl-L-methionine + 0.00449723 10-Formyltetrahydrofolate + DNA replication + 0.020852 Diisoheptadecanoylphosphatidylglycerol + 0.140267 UTP + 0.129877 CTP + 0.020852 Dianteisoheptadecanoylphosphatidylglycerol + 0.00449723 GSH + 0.00449723 Heme + 0.234679 L-Aspartate + 0.00449723 FAD + 0.00899174 dGTP + 0.020852 Dianteisoheptadecanoylphosphatidylethanolamine + 0.00449723 Putrescine + 0.00449723 TPP + 0.246647 L-Threonine + 0.500058 L-Alanine + 0.00449723 Ubiquinone-8 + 0.234679 L-Asparagine + 0.00449723 fe3 + 0.00449723 Ca2+ + 0.00449723 Pyridoxal phosphate + 0.256013 DL-Glutaminic acid + 0.00449723 Spermidine + 40.1701 ATP + 0.288275 L-Arginine + 0.0889802 L-Cysteine + 0.215426 L-Proline + 0.333546 L-Lysine + 0.020852 Phosphatidylglycerol dioctadecanoyl + 0.00449723 Mn2+ + 0.209702 DL-Serine_C3H7NO3 + Protein biosynthesis + 0.411598 L-Valine + 0.00449723 Sulfate + 0.00449723 Co2+ + 0.00449723 ACP + 0.0926226 L-Histidine + 0.00449723 K+ + 0.020852 phosphatidylethanolamine dioctadecanoyl + 0.00449723 Cl- + 0.256013 L-Glutamine + 0.438657 L-Leucine + RNA transcription + 0.0290879 core oligosaccharide lipid A + 0.00449723 Fe2+ + 0.00449723 NADP + 0.00449723 Cu2+ + 0.209101 GTP + 0.0145041 dATP + 0.0551573 alpha-Amino-beta-(3-indolyl)-propionic acid + 0.020852 Diisoheptadecanoylphosphatidylethanolamine + 34.7965 H2O + 0.00449723 Mg + 0.595803 Glycine → 0.00449723 apo-ACP + 0.0290879 Peptidoglycan polymer (n-1 subunits) + 39.9955 Phosphate + Biomass + 40 H+ + 40 ADP + 0.602391 PPi  (cytosol)

71. Biomass (bio00077)
   0.00472785 Tetrahydrofolate + 0.00472785 K+ + 0.0290879 Bactoprenyl diphosphate + 0.010648 Dianteisoheptadecanoylphosphatidylglycerol + 0.282551 L-Isoleucine + 0.0290879 Peptidoglycan polymer (n subunits) + 0.134251 DL-Tyrosine_C9H11NO3 + 0.215426 L-Proline + 0.00472785 Cu2+ + 0.00472785 CoA + 0.256013 L-Glutamine + 0.149341 2-Amino-4-(methylthio)butyric acid + 0.00472785 Zn2+ + 0.00472785 5-Methyltetrahydrofolate + 0.140267 UTP + 0.00757994 dCTP + 0.015917 TTP + 0.209702 DL-Serine_C3H7NO3 + 0.00472785 S-Adenosyl-L-methionine + 0.00472785 Riboflavin + 0.00472785 10-Formyltetrahydrofolate + DNA replication + 0.0290879 core oligosaccharide lipid A + 0.129877 CTP + 0.010648 Isoheptadecanoylcardiolipin (B. subtilis) + 0.010648 Phosphatidylglycerol dioctadecanoyl + 0.00472785 Heme + 0.234679 L-Aspartate + 0.00472785 NADP + 0.00472785 FAD + 0.234679 L-Asparagine + 0.00757994 dGTP + 0.00472785 Putrescine + 0.438657 L-Leucine + 0.246647 L-Threonine + 0.500058 L-Alanine + 0.00472785 Ubiquinone-8 + 0.00472785 fe3 + 0.00472785 Ca2+ + 0.010648 Dianteisoheptadecanoylphosphatidylethanolamine + 0.00472785 Pyridoxal phosphate + 0.256013 DL-Glutaminic acid + 0.00472785 Sulfate + 0.00472785 Spermidine + 40.1701 ATP + 0.288275 L-Arginine + 0.010648 Diisoheptadecanoylphosphatidylethanolamine + 0.010648 Anteisoheptadecanoylcardiolipin (B. subtilis) + 0.00472785 NAD + 0.333546 L-Lysine + 0.00472785 Mn2+ + Protein biosynthesis + 0.411598 L-Valine + 0.010648 Stearoylcardiolipin (B. subtilis) + 0.00472785 Co2+ + 0.00472785 GSH + 0.00472785 Mg + 0.010648 phosphatidylethanolamine dioctadecanoyl + 0.00472785 ACP + 0.00472785 Cl- + 0.180562 L-Phenylalanine + RNA transcription + 0.010648 Diisoheptadecanoylphosphatidylglycerol + 0.00472785 Fe2+ + 0.209101 GTP + 0.015917 dATP + 0.0551573 alpha-Amino-beta-(3-indolyl)-propionic acid + 0.0889802 L-Cysteine + 34.7965 H2O + 0.0926226 L-Histidine + 0.595803 Glycine → 0.0290879 Peptidoglycan polymer (n-1 subunits) + 0.00472785 apo-ACP + 39.9953 Phosphate + 40 H+ + 40 ADP + 0.602389 PPi + Biomass  (cytosol)

72. Biomass (bio00078)
   0.00407098 Tetrahydrofolate + 0.00407098 5-Methyltetrahydrofolate + 0.209702 DL-Serine_C3H7NO3 + 0.0290879 Bactoprenyl diphosphate + 0.282551 L-Isoleucine + 0.0290879 Peptidoglycan polymer (n subunits) + 0.134251 DL-Tyrosine_C9H11NO3 + 0.215426 L-Proline + 0.00407098 Cu2+ + 0.00407098 Ubiquinone-8 + 0.00407098 CoA + 0.256013 L-Glutamine + 0.149341 2-Amino-4-(methylthio)butyric acid + 0.00407098 Zn2+ + 0.00407098 Riboflavin + 0.140267 UTP + 0.0123615 dCTP + 0.0111318 TTP + 0.00407098 S-Adenosyl-L-methionine + Protein biosynthesis + DNA replication + 0.0290879 core oligosaccharide lipid A + 0.129877 CTP + 0.0217595 Isoheptadecanoylcardiolipin (B. subtilis) + 0.00407098 Heme + 0.00407098 GSH + 0.234679 L-Aspartate + 0.00407098 FAD + 0.234679 L-Asparagine + 0.0123615 dGTP + 0.00407098 Putrescine + 0.00407098 TPP + 0.246647 L-Threonine + 0.500058 L-Alanine + 0.00407098 fe3 + 0.00407098 Ca2+ + 0.00407098 Pyridoxal phosphate + 0.256013 DL-Glutaminic acid + 0.00407098 Sulfate + 0.00407098 Spermidine + 40.1701 ATP + 0.288275 L-Arginine + 0.0889802 L-Cysteine + 0.0217595 Anteisoheptadecanoylcardiolipin (B. subtilis) + 0.00407098 NAD + 0.333546 L-Lysine + 0.00407098 Mn2+ + 0.00407098 Siroheme + 0.00407098 10-Formyltetrahydrofolate + 0.411598 L-Valine + 0.0217595 Stearoylcardiolipin (B. subtilis) + 0.00407098 Co2+ + 0.0926226 L-Histidine + 0.00407098 ACP + 0.00407098 Cl- + 0.180562 L-Phenylalanine + 0.438657 L-Leucine + RNA transcription + 0.00407098 Fe2+ + 0.00407098 NADP + 0.209101 GTP + 0.0111318 dATP + 0.0551573 alpha-Amino-beta-(3-indolyl)-propionic acid + 0.00407098 Mg + 0.00407098 K+ + 0.595803 Glycine + 34.7965 H2O → 0.00407098 apo-ACP + 0.0290879 Peptidoglycan polymer (n-1 subunits) + 39.9959 Phosphate + Biomass + 40 H+ + 40 ADP + 0.602396 PPi  (cytosol)

73. Biomass (bio00079)
   0.00392631 Tetrahydrofolate + 0.00392631 5-Methyltetrahydrofolate + 0.209702 DL-Serine_C3H7NO3 + 0.0290879 Bactoprenyl diphosphate + 0.149341 2-Amino-4-(methylthio)butyric acid + 0.134251 DL-Tyrosine_C9H11NO3 + 0.00392631 NAD + 0.00392631 Cu2+ + 0.00392631 Ubiquinone-8 + 0.180562 L-Phenylalanine + 0.282551 L-Isoleucine + 0.438657 L-Leucine + 0.00392631 Zn2+ + 0.140267 UTP + 0.00823416 dCTP + 0.0152622 TTP + 0.00392631 Calomide + 0.00392631 S-Adenosyl-L-methionine + 0.00392631 Riboflavin + Protein biosynthesis + DNA replication + 0.0290879 core oligosaccharide lipid A + 0.129877 CTP + 0.00392631 GSH + 0.00392631 Heme + 0.234679 L-Aspartate + 0.00392631 FAD + 0.234679 L-Asparagine + 0.00823416 dGTP + 0.00392631 TPP + 0.500058 L-Alanine + 0.00392631 fe3 + 0.00392631 Ca2+ + 0.0290879 Peptidoglycan polymer (n subunits) + 0.00392631 Pyridoxal phosphate + 0.00392631 Spermidine + 40.1701 ATP + 0.288275 L-Arginine + 0.0889802 L-Cysteine + 0.215426 L-Proline + 0.333546 L-Lysine + 0.00392631 Mn2+ + 0.00392631 Siroheme + 0.00392631 10-Formyltetrahydrofolate + 0.411598 L-Valine + 0.00392631 Sulfate + 0.00392631 Co2+ + 0.00392631 ACP + 0.00392631 Mg + 0.00392631 Cl- + 0.256013 L-Glutamine + RNA transcription + 0.00392631 Fe2+ + 0.00392631 NADP + 0.209101 GTP + 0.0152622 dATP + 0.256013 DL-Glutaminic acid + 0.0551573 alpha-Amino-beta-(3-indolyl)-propionic acid + 0.246647 L-Threonine + 0.0926226 L-Histidine + 0.00392631 K+ + 0.595803 Glycine + 34.7965 H2O + 0.00392631 CoA → 0.00392631 apo-ACP + 0.00392631 Cobinamide + 0.0290879 Peptidoglycan polymer (n-1 subunits) + 39.9961 Phosphate + 0.00392631 Dimethylbenzimidazole + 40 H+ + 40 ADP + 0.60239 PPi + Biomass  (cytosol)